AGORA2 Bilophila wadsworthia ATCC 49260: Terpenoid backbone biosynthesis
Organism: Bilophila wadsworthia ATCC 49260
13 reactions and 6 genes.

- Glyceraldehyde 3-phosphate + H+ + Pyruvate -> CO2 + 1-deoxy-D-xylulose 5-phosphate in the cytosol. 1-deoxy-D-xylulose 5-phosphate synthase (EC 4.1.3.37), encoded by T370_RS0120400.
- 1-deoxy-D-xylulose 5-phosphate + H+ + NADPH <-> 2-C-methyl-D-erythritol 4-phosphate + NADP+ in the cytosol. 1-deoxy-D-xylulose reductoisomerase, reversible (EC 1.1.1.267), encoded by T370_RS0108665.
- 2-C-methyl-D-erythritol 4-phosphate + CTP + H+ -> 4-(cytidine 5-diphospho)-2-C-methyl-D-erythritol + Diphosphate in the cytosol. 2-C-methyl-D-erythritol 4-phosphate cytidylyltransferase (EC 2.7.7.60), encoded by T370_RS0110050.
- 4-(cytidine 5-diphospho)-2-C-methyl-D-erythritol + ATP -> 2-phospho-4-(cytidine 5-diphospho)-2-C-methyl-D-erythritol + ADP + H+ in the cytosol. 4-(cytidine 5-diphospho)-2-C-methyl-D-erythritol kinase (EC 2.7.1.148), encoded by T370_RS0114125.
- 2-phospho-4-(cytidine 5-diphospho)-2-C-methyl-D-erythritol -> 2-C-methyl-D-erythritol 2,4-cyclodiphosphate + CMP in the cytosol. 2-C-methyl-D-erythritol 2,4-cyclodiphosphate synthase (EC 4.6.1.12), encoded by T370_RS0110050.
- 2-C-methyl-D-erythritol 2,4-cyclodiphosphate + NADH -> 1-hydroxy-2-methyl-2-(E)-butenyl 4-diphosphate + H2O + NAD+ in the cytosol. 2C-methyl-D-erythritol 2,4 cyclodiphosphate dehydratase (EC 1.17.7.1), encoded by T370_RS0100950.
- 1-hydroxy-2-methyl-2-(E)-butenyl 4-diphosphate + H+ + NADH -> Dimethylallyl diphosphate + H2O + NAD+ in the cytosol. 1-hydroxy-2-methyl-2-(E)-butenyl 4-diphosphate reductase (dmpp) (EC 1.17.1.2), encoded by T370_RS0109245.
- 1-hydroxy-2-methyl-2-(E)-butenyl 4-diphosphate + H+ + NADPH <-> Dimethylallyl diphosphate + H2O + NADP+ in the cytosol. 4-hydroxy-3-methylbut-2-enyl diphosphate reductase (NADP), reversible (EC 1.17.1.2), encoded by T370_RS0109245.
- 1-hydroxy-2-methyl-2-(E)-butenyl 4-diphosphate + H+ + NADH -> H2O + Isopentenyl diphosphate + NAD+ in the cytosol. 1-hydroxy-2-methyl-2-(E)-butenyl 4-diphosphate reductase (ipdp) (EC 1.17.1.2), encoded by T370_RS0109245.
- all-trans-Heptaprenyl diphosphate + Isopentenyl diphosphate -> all-trans-Octaprenyl diphosphate + Diphosphate in the cytosol. all-trans-Heptaprenyltransferase (EC 2.5.1.90), no gene assigned.
- all-trans-Hexaprenyl diphosphate + Isopentenyl diphosphate -> all-trans-Heptaprenyl diphosphate + Diphosphate in the cytosol. trans-hexaprenyltranstransferase (EC 2.5.1.30), no gene assigned.
- Farnesyl diphosphate + 3 Isopentenyl diphosphate -> all-trans-Hexaprenyl diphosphate + 3 Diphosphate in the cytosol. Hexaprenyl-pyrophosphate-synthase (EC 2.5.1.83), no gene assigned.
- 1-hydroxy-2-methyl-2-(E)-butenyl 4-diphosphate + H+ + NADPH -> H2O + Isopentenyl diphosphate + NADP+ in the cytosol. isopentenyl-diphosphateNAD(P)+ oxidoreductase (EC 1.17.1.2), encoded by T370_RS0109245.